One subsystem of ecModel (SysBioChalmers/EnzymeConstrained_humanModels), a genome-scale metabolic model of Homo sapiens: 4 reactions and 2 genes.

- 1.5 O2 + protoporphyrinogen IX => 3 H2O + protoporphyrin in the cytosol. Protoporphyrinogen Oxidase (Aerobic), no gene assigned.
- Fe2+ + protoporphyrin => 2 H+ + heme in the cytosol. Ferrochelatase, Cytosol, no gene assigned.
- 3 O2 [mitochondria] + 2 protoporphyrinogen IX [mitochondria] + 0.011111 prot_P50336 [extracellular] => 6 H2O [mitochondria] + 2 protoporphyrin [mitochondria]. Protoporphyrinogen Oxidase, Mitochondrial (No1), encoded by PPOX.
- Fe2+ [mitochondria] + protoporphyrin [mitochondria] + 0.0027778 prot_P22830 [extracellular] => 2 H+ [mitochondria] + heme [mitochondria]. Ferrochelatase, Mitochondrial (No1), encoded by FECH.

Subsystem: Heme synthesis